1806053.29 (emmamglass/Bacterial_Pathogens_GENRE_Database): Tyrosine metabolism
Organism: Corynebacterium diphtheriae bv. mitis
4 reactions and 4 genes.
The model file names no subsystems; reactions are grouped by the subsystem or pathway that their identifiers have in BiGG, VMH, KEGG or MetaCyc, so a group may be only a fragment of its pathway.
Identifiers like bmyo:BG05_2495 are KEGG genes, often of other species, which seem to stand in for this genome's matching genes.

1. 3,4-Dihydroxyphenylglycolaldehyde Reductase, EC 1.1.1.1
   3,4-Dihydroxymandelaldehyde + NADH + H+ <=> 3,4-Dihydroxyphenylethyleneglycol + NAD  (cytosol)
   Genes: bmyo:BG05_2495 or cde:CDHC02_2010

2. 5-Oxopent-3-ene-1,2,5-tricarboxylate carboxy-lyase, EC 4.1.1.68
   5-Carboxy-2-oxohept-3-enedioate + H+ => 2-Hydroxyhepta-2,4-dienedioate + CO2  (cytosol)
   Genes: sti:Sthe_2803

3. rxn02885, EC 5.3.2.M1, 5.3.3.-
   2-Oxohept-3-enedioate <=> 2-Hydroxyhepta-2,4-dienedioate  (cytosol)
   Genes: sti:Sthe_2803

4. 3,4-Dihydroxy-L-Phenylalanine:Oxygen 4,5-Oxidoreductase (Recyclizing), EC 1.13.11.-, 1.13.11.29
   L-Dopa + O2 => 4-(L-Alanin-3-yl)-2-hydroxy-cis,cis-muconate 6-semialdehyde + H+  (cytosol)
   Genes: mtv:RVBD_0781

Genes: bmyo:BG05_2495, cde:CDHC02_2010, sti:Sthe_2803, mtv:RVBD_0781